One subsystem of 65058.66 (emmamglass/PATHGENN), a genome-scale metabolic model of Corynebacterium ulcerans: 13 reactions and 14 genes.
The model file names no subsystems; reactions are grouped by the subsystem or pathway that their identifiers have in BiGG, VMH, KEGG or MetaCyc, so a group may be only a fragment of its pathway.
The model names genes by KEGG entries, such as cun:Cul210932_1992. These are probably homologs, not this organism's own genes.

reaction | equation | compartment | EC | gene rule | PMID
Gtp 8,9-Hydrolase | H2O + GTP -> Formamidopyrimidine nucleoside triphosphate + H+ | cytosol | 3.5.4.16 | cun:Cul210932_1992 or fnf:BSQ88_09570 | -
Formamidopyrimidine Nucleoside Triphosphate Amidohydrolase | H2O + Formamidopyrimidine nucleoside triphosphate <-> Formate + 2,5-Diaminopyrimidine nucleoside triphosphate + H+ | cytosol | 3.5.4.16 | cun:Cul210932_1992 or fnf:BSQ88_09570 | -
2,5-Diaminopyrimidine Nucleoside Triphosphate Mutase | 2,5-Diaminopyrimidine nucleoside triphosphate <-> 2,5-Diamino-6-(5'-triphosphoryl-3',4'-trihydroxy-2'-oxopentyl)- amino-4-oxopyrimidine | cytosol | 3.5.4.16 | cun:Cul210932_1992 or fnf:BSQ88_09570 | -
2-Amino-4-Hydroxy-6-(Erythro-1,2,3-Trihydroxypropyl) Dihydropteridine Triphosphate Hydrolase | 2,5-Diamino-6-(5'-triphosphoryl-3',4'-trihydroxy-2'-oxopentyl)- amino-4-oxopyrimidine -> 7,8-Dihydroneopterin 3'-triphosphate + H2O | cytosol | 3.5.4.16 | cun:Cul210932_1992 or fnf:BSQ88_09570 | -
2-Amino-4-Hydroxy-6-(Erythro-1,2,3-Trihydroxypropyl) Dihydropteridine Triphosphate Phosphohydrolase (Alkaline Optimum) | 3 H2O + 7,8-Dihydroneopterin 3'-triphosphate -> Dihydroneopterin + 3 Phosphate + 2 H+ | cytosol | 3.1.3.1 | llm:llmg_1854 | -
Dihydroneopterin Aldolase | Dihydroneopterin <-> Glycolaldehyde + 6-hydroxymethyl dihydropterin | cytosol | 4.1.2.25 | cul:CULC22_02020 | -
2-Amino-4-hydroxy-6-hydroxymethyl-7,8-dihydropteridine:4- | 6-hydroxymethyl dihydropterin + ABEE <-> H2O + Dihydropteroate | cytosol | 2.5.1.15 | cul:CULC22_00842 or cun:Cul210932_1991 | -
7,8-dihydrofolate synthetase | ATP + L-Glutamate + Dihydropteroate -> Dihydrofolate + ADP + Phosphate + H+ | cytosol | 6.3.2.12, 6.3.2.17 | cun:Cul210932_1769 | -
2-amino-4-hydroxy-6-hydroxymethyldihydropteridine diphosphokinase | ATP + 6-hydroxymethyl dihydropterin <-> AMP + 2 H+ + 2-Amino-4-hydroxy-6-hydroxymethyl-7-8-dihydropteridinediphosphate | cytosol | 2.7.6.3 | cul:CULC22_02019 | -
(2-amino-4-hydroxy-7,8-dihydropteridin-6-yl)methyl-diphosphate:4-aminobenzoate 2-amino-4-hydroxydihydropteridine-6-methenyltransferase | ABEE + 2-Amino-4-hydroxy-6-hydroxymethyl-7-8-dihydropteridinediphosphate -> Dihydropteroate + PPi | cytosol | 2.5.1.15 | cul:CULC22_00842 or cun:Cul210932_1991 | -
Aminodeoxychorismate Synthase | L-Glutamine + Chorismate <-> L-Glutamate + ADC | cytosol | 2.6.1.85 | acry:AC20117_02905 or cun:Cul210932_1774 or rha:RHA1_ro06665 | -
Aminodeoxychorismate Lyase | ADC -> Pyruvate + H+ + ABEE | cytosol | 4.1.3.38 | cun:Cul210932_1909 | -
Molybdenum Cofactor Biosynthesis Protein 1 | H2O + GTP -> 8-amino-2,12,12-trihydroxy-4,4a,5a,6,9,10,11,11a,12,12a-decahydro-[1,3,2]dioxaphosphinino[4',5':5,6]pyrano[3,2-g]pteridine 2-oxide + PPi + H+ | cytosol | 4.1.99.18 | thb:N186_04345 or mtuh:I917_06110 | -

Subsystem: Folate biosynthesis